Glycosphingolipid biosynthesis - ganglio series - Canis lupus dingo (dingo)
KEGG pathway clud00604
Organism: Canis lupus dingo (dingo) (Eukaryotes > Animals > Mammals > Carnivora)
Projected from a reference pathway through KEGG orthologs, so not all of it need apply to this organism.
Class: Metabolism > Glycan biosynthesis and metabolism

Glycosphingolipid biosynthesis, ganglio series, LacCer => GT3 (module M00069, complete in this genome):
Step 1: Lactosylceramide => GM3. CMP-N-acetylneuraminate + Lactosylceramide <=> CMP + GM3 (R05937, EC 2.4.3.9). Catalysed by lactosylceramide alpha-2,3-sialyltransferase (sialyltransferase 9): ST3GAL5 (112664330).
Step 2: GM3 => GD3. CMP-N-acetylneuraminate + GM3 <=> CMP + GD3 (R05940, EC 2.4.3.8). Catalysed by alpha-N-acetylneuraminate alpha-2,8-sialyltransferase (sialyltransferase 8A): ST8SIA1 (112665513).
Step 3: GD3 => GT3. CMP-N-acetylneuraminate + GD3 <=> CMP + GT3 (R05947, EC 2.4.3.8). Catalysed by alpha-N-acetyl-neuraminate alpha-2,8-sialyltransferase (sialyltransferase 8E): ST8SIA5 (112647781); alpha-N-acetylneuraminate alpha-2,8-sialyltransferase (sialyltransferase 8A): ST8SIA1.

Further reactions:
  Lactosylceramide => GA2. UDP-N-acetyl-D-galactosamine + Lactosylceramide <=> UDP + GA2 (R05938, EC 2.4.1.92). Catalysed by (N-Acetylneuraminyl)-galactosylglucosylceramide N-acetylgalactosaminyltransferase: B4GALNT1 (112677966).
  GA2 => Asialo-GM1. UDP-D-galactose + GA2 <=> UDP + Asialo-GM1 (R05956, EC 2.4.1.62). Catalysed by ganglioside galactosyltransferase: B3GALT4 (112641398).
  Asialo-GM1 => GM1b. CMP-N-acetylneuraminate + Asialo-GM1 <=> CMP + GM1b (R05957, EC 2.4.3.2). Catalysed by beta-galactoside alpha-2,3-sialyltransferase (sialyltransferase 4A): ST3GAL1 (112662040); beta-galactoside alpha-2,3-sialyltransferase (sialyltransferase 4B): ST3GAL2 (112646625).
  GM1b => GD1c. CMP-N-acetylneuraminate + GM1b <=> CMP + GD1c (R05958). Catalysed by alpha-N-acetyl-neuraminate alpha-2,8-sialyltransferase (sialyltransferase 8E): ST8SIA5.
  GM1b => GD1a. CMP-N-acetylneuraminate + GM1b <=> CMP + GD1a (R05959, EC 2.4.3.7). Catalysed by N-acetylgalactosaminide alpha-2,6-sialyltransferase (sialyltransferase 7C): ST6GALNAC3 (112641030); N-acetylgalactosaminide alpha-2,6-sialyltransferase (sialyltransferase 7D): ST6GALNAC4 (112677254); N-acetylgalactosaminide alpha-2,6-sialyltransferase (sialyltransferase 7E): ST6GALNAC5 (112641027); N-acetylgalactosaminide alpha-2,6-sialyltransferase (sialyltransferase 7F): ST6GALNAC6 (112677252).
  GM3 => GM2. UDP-N-acetyl-D-galactosamine + GM3 <=> UDP + GM2 (R05939, EC 2.4.1.92). Catalysed by (N-Acetylneuraminyl)-galactosylglucosylceramide N-acetylgalactosaminyltransferase: B4GALNT1.
  GM2 => GM1. UDP-D-galactose + GM2 <=> UDP + GM1 (R05941, EC 2.4.1.62). Catalysed by ganglioside galactosyltransferase: B3GALT4.
  GM1 => GD1a. CMP-N-acetylneuraminate + GM1 <=> CMP + GD1a (R05942, EC 2.4.3.2). Catalysed by beta-galactoside alpha-2,3-sialyltransferase (sialyltransferase 4A): ST3GAL1; beta-galactoside alpha-2,3-sialyltransferase (sialyltransferase 4B): ST3GAL2.
  GD1a => GT1a. CMP-N-acetylneuraminate + GD1a <=> CMP + GT1a (R05943, EC 2.4.3.-). Catalysed by alpha-N-acetyl-neuraminate alpha-2,8-sialyltransferase (sialyltransferase 8E): ST8SIA5.
  GD1a => GT1aalpha. CMP-N-acetylneuraminate + GD1a <=> CMP + GT1aalpha (R05945). Catalysed by N-acetylgalactosaminide alpha-2,6-sialyltransferase (sialyltransferase 7F): ST6GALNAC6.
  GM1 => GM2. GM1 + H2O <=> GM2 + D-Galactose (R06010, EC 3.2.1.23). Catalysed by beta-galactosidase: GLB1 (112668803).
  GM2 => GM3. GM2 + H2O <=> GM3 + N-Acetyl-D-galactosamine (R06004, EC 3.2.1.52). Catalysed by hexosaminidase: HEXB (112660490), HEXA (112675639).
  GD3 => GD2. UDP-N-acetyl-D-galactosamine + GD3 <=> UDP + GD2 (R05946, EC 2.4.1.92). Catalysed by (N-Acetylneuraminyl)-galactosylglucosylceramide N-acetylgalactosaminyltransferase: B4GALNT1.
  GD2 => GD1b. UDP-D-galactose + GD2 <=> UDP + GD1b (R05948, EC 2.4.1.62). Catalysed by ganglioside galactosyltransferase: B3GALT4.
  GD1b => GT1b. CMP-N-acetylneuraminate + GD1b <=> CMP + GT1b (R05949, EC 2.4.3.2). Catalysed by beta-galactoside alpha-2,3-sialyltransferase (sialyltransferase 4A): ST3GAL1; beta-galactoside alpha-2,3-sialyltransferase (sialyltransferase 4B): ST3GAL2.
  GT1b => GQ1b. CMP-N-acetylneuraminate + GT1b <=> CMP + GQ1b (R05950, EC 2.4.99.-). Catalysed by alpha-N-acetyl-neuraminate alpha-2,8-sialyltransferase (sialyltransferase 8E): ST8SIA5.
  GT1b => GQ1balpha. CMP-N-acetylneuraminate + GT1b <=> CMP + GQ1balpha (R05951). Catalysed by N-acetylgalactosaminide alpha-2,6-sialyltransferase (sialyltransferase 7F): ST6GALNAC6.
  GT3 => GT2. UDP-N-acetyl-D-galactosamine + GT3 <=> UDP + GT2 (R05952, EC 2.4.1.92). Catalysed by (N-Acetylneuraminyl)-galactosylglucosylceramide N-acetylgalactosaminyltransferase: B4GALNT1.
  GT2 => GT1c. UDP-D-galactose + GT2 <=> UDP + GT1c (R05953, EC 2.4.1.62). Catalysed by ganglioside galactosyltransferase: B3GALT4.

Other genes on the map:
  SLC33A1 (112652519): MFS transporter, PAT family, solute carrier family 33 (acetyl-CoA transportor), member 1 [K03372; EC 2.3.1.-]

Modules complete in this genome:
  Glycosphingolipid biosynthesis, ganglio series, LacCer => GT3 (M00069)
